Tricarboxylic acid cycle and glyoxylate/dicarboxylate metabolism in Homo sapiens
Subsystem of ecModel_batch (SysBioChalmers/EnzymeConstrained_humanModels), a genome-scale metabolic model of Homo sapiens. It holds 139 reactions and 41 genes.

reaction | equation | compartment | EC | gene rule | PMID
HMR_8777 | H+ + hydroxypyruvate => CO2 + glycolaldehyde | mitochondria | - | - | -
arm_HMR_8778: (arm) | glycolaldehyde + H2O + NAD+ => pmet_HMR_8778 | mitochondria | - | ALDH3A2 or ALDH2 or ALDH1B1 or ALDH9A1 or ALDH7A1 | -
HMR_8778No1: (No1) | 7.9365e-05 prot_P51648 [extracellular] + pmet_HMR_8778 [mitochondria] => glycolate [mitochondria] + 2 H+ [mitochondria] + NADH [mitochondria] | several | - | ALDH3A2 | -
HMR_8778No2: (No2) | 7.9365e-05 prot_P05091 [extracellular] + pmet_HMR_8778 [mitochondria] => glycolate [mitochondria] + 2 H+ [mitochondria] + NADH [mitochondria] | several | - | ALDH2 | -
HMR_8778No3: (No3) | 7.9365e-05 prot_P30837 [extracellular] + pmet_HMR_8778 [mitochondria] => glycolate [mitochondria] + 2 H+ [mitochondria] + NADH [mitochondria] | several | - | ALDH1B1 | -
HMR_8778No4: (No4) | 7.9365e-05 prot_P49189 [extracellular] + pmet_HMR_8778 [mitochondria] => glycolate [mitochondria] + 2 H+ [mitochondria] + NADH [mitochondria] | several | - | ALDH9A1 | -
HMR_8778No5: (No5) | 7.9365e-05 prot_P49419 [extracellular] + pmet_HMR_8778 [mitochondria] => glycolate [mitochondria] + 2 H+ [mitochondria] + NADH [mitochondria] | several | - | ALDH7A1 | -
HMR_4465No1: (No1) | H+ [cytosol] + hydroxypyruvate [cytosol] + NADPH [cytosol] + 4.2735e-06 prot_Q9UBQ7 [extracellular] => glycerate [cytosol] + NADP+ [cytosol] | several | - | GRHPR | -
HMR_8772No1: (No1) | ATP [cytosol] + D-xylulose [cytosol] + 2.5025e-05 prot_P50053 [extracellular] => ADP [cytosol] + D-xylulose-1-phosphate [cytosol] + H+ [cytosol] | several | - | KHK | -
arm_HMR_8773: (arm) | D-xylulose-1-phosphate => pmet_HMR_8773 | cytosol | - | ALDOC or ALDOA or LOC112694756 | -
HMR_8773No1: (No1) | 4.6529e-06 prot_P09972 [extracellular] + pmet_HMR_8773 [cytosol] => DHAP [cytosol] + glycolaldehyde [cytosol] | several | - | ALDOC | -
arm_HMR_8773_REV: (reversible) (arm) | DHAP + glycolaldehyde => pmet_HMR_8773_REV | cytosol | - | ALDOC or ALDOA or LOC112694756 | -
HMR_8773_REVNo1: (reversible) (No1) | 4.6529e-06 prot_P09972 [extracellular] + pmet_HMR_8773_REV [cytosol] => D-xylulose-1-phosphate [cytosol] | several | - | ALDOC | -
HMR_8773_REVNo2: (reversible) (No2) | 4.6529e-06 prot_P04075 [extracellular] + pmet_HMR_8773_REV [cytosol] => D-xylulose-1-phosphate [cytosol] | several | - | ALDOA | -
arm_HMR_8775: (arm) | glycolaldehyde + H2O + NAD+ => pmet_HMR_8775 | cytosol | - | ALDH3B1 or ALDH3A2 or ALDH3A1 or ALDH9A1 or ALDH7A1 or ALDH1A3 | -
HMR_8775No1: (No1) | 6.132e-06 prot_P43353 [extracellular] + pmet_HMR_8775 [cytosol] => glycolate [cytosol] + 2 H+ [cytosol] + NADH [cytosol] | several | - | ALDH3B1 | -
HMR_8775No2: (No2) | 7.9365e-05 prot_P51648 [extracellular] + pmet_HMR_8775 [cytosol] => glycolate [cytosol] + 2 H+ [cytosol] + NADH [cytosol] | several | - | ALDH3A2 | -
HMR_8775No3: (No3) | 6.132e-06 prot_P30838 [extracellular] + pmet_HMR_8775 [cytosol] => glycolate [cytosol] + 2 H+ [cytosol] + NADH [cytosol] | several | - | ALDH3A1 | -
HMR_8775No4: (No4) | 7.9365e-05 prot_P49189 [extracellular] + pmet_HMR_8775 [cytosol] => glycolate [cytosol] + 2 H+ [cytosol] + NADH [cytosol] | several | - | ALDH9A1 | -
HMR_8775No5: (No5) | 7.9365e-05 prot_P49419 [extracellular] + pmet_HMR_8775 [cytosol] => glycolate [cytosol] + 2 H+ [cytosol] + NADH [cytosol] | several | - | ALDH7A1 | -
HMR_8775No6: (No6) | 6.132e-06 prot_P47895 [extracellular] + pmet_HMR_8775 [cytosol] => glycolate [cytosol] + 2 H+ [cytosol] + NADH [cytosol] | several | - | ALDH1A3 | -
HMR_8773No2: (No2) | 4.6529e-06 prot_P04075 [extracellular] + pmet_HMR_8773 [cytosol] => DHAP [cytosol] + glycolaldehyde [cytosol] | several | - | ALDOA | -
HMR_8779No1: (No1) | glyoxalate [mitochondria] + H+ [mitochondria] + NADPH [mitochondria] + 3.3029e-06 prot_Q9UBQ7 [extracellular] => glycolate [mitochondria] + NADP+ [mitochondria] | several | - | GRHPR | -
arm_HMR_8780: (arm) | glyoxalate + H2O + NAD+ => pmet_HMR_8780 | cytosol | - | LDHB or UEVLD | -
HMR_8780No1: (No1) | 4.6296e-06 prot_P07195 [extracellular] + pmet_HMR_8780 [cytosol] => 2 H+ [cytosol] + NADH [cytosol] + oxalate [cytosol] | several | - | LDHB | -
HMR_8780No2: (No2) | 4.6296e-06 prot_Q8IX04 [extracellular] + pmet_HMR_8780 [cytosol] => 2 H+ [cytosol] + NADH [cytosol] + oxalate [cytosol] | several | - | UEVLD | -
HMR_8782No1: (No1) | H+ [cytosol] + hydroxypyruvate [cytosol] + NADH [cytosol] + 4.2735e-06 prot_Q9UBQ7 [extracellular] => glycerate [cytosol] + NAD+ [cytosol] | several | - | GRHPR | -
arm_HPYRR2x: Hydroxypyruvate Reductase (NADH) (arm) | 3 H+ + 2 hydroxypyruvate + NADH => pmet_HPYRR2x | cytosol | - | (LDHB and LDHA) or LDHB or LDHA | -
HPYRR2xNo1: Hydroxypyruvate Reductase (NADH) (No1) | 1.0415e-06 prot_P07195 [extracellular] + 1.0415e-06 prot_P00338 [extracellular] + pmet_HPYRR2x [cytosol] => NAD+ [cytosol] + 2 (S)-Glycerate [cytosol] | several | - | LDHB and LDHA | -
HPYRR2xNo2: Hydroxypyruvate Reductase (NADH) (No2) | 1.0415e-06 prot_P07195 [extracellular] + pmet_HPYRR2x [cytosol] => NAD+ [cytosol] + 2 (S)-Glycerate [cytosol] | several | - | LDHB | -
HPYRR2xNo3: Hydroxypyruvate Reductase (NADH) (No3) | 1.0415e-06 prot_P00338 [extracellular] + pmet_HPYRR2x [cytosol] => NAD+ [cytosol] + 2 (S)-Glycerate [cytosol] | several | - | LDHA | -
arm_HMR_0710: (arm) | isocitrate + NADP+ => pmet_HMR_0710 | cytosol | - | IDH1 or IDH2 | -
HMR_0710No1: (No1) | pmet_HMR_0710 [cytosol] + 4.7646e-06 prot_O75874 [extracellular] => AKG [cytosol] + CO2 [cytosol] + NADPH [cytosol] | several | - | IDH1 | -
HMR_0710No2: (No2) | pmet_HMR_0710 [cytosol] + 4.7646e-06 prot_P48735 [extracellular] => AKG [cytosol] + CO2 [cytosol] + NADPH [cytosol] | several | - | IDH2 | -
arm_HMR_3957: (arm) | isocitrate + NAD+ => pmet_HMR_3957 | mitochondria | - | IDH3G or IDH3B or IDH3A | -
HMR_3957No1: (No1) | pmet_HMR_3957 [mitochondria] + 9.2593e-06 prot_P51553 [extracellular] => AKG [mitochondria] + CO2 [mitochondria] + NADH [mitochondria] | several | - | IDH3G | -
arm_HMR_4209: (arm) | AKG + H+ + thiamin-PP => pmet_HMR_4209 | mitochondria | - | OGDH or DHTKD1 | -
HMR_4209No1: (No1) | 0.00020281 prot_Q02218 [extracellular] + pmet_HMR_4209 [mitochondria] => 3-carboxy-1-hydroxypropyl-ThPP [mitochondria] + CO2 [mitochondria] | several | - | OGDH | -
arm_HMR_6413: (arm) | 3-carboxy-1-hydroxypropyl-ThPP + lipoamide => pmet_HMR_6413 | mitochondria | - | OGDH or DHTKD1 | -
HMR_6413No1: (No1) | 0.00020281 prot_Q02218 [extracellular] + pmet_HMR_6413 [mitochondria] => S-succinyldihydrolipoamide [mitochondria] + thiamin-PP [mitochondria] | several | - | OGDH | -
HMR_6414No1: (No1) | CoA [mitochondria] + S-succinyldihydrolipoamide [mitochondria] + 9.4162e-06 prot_P36957 [extracellular] => dihydrolipoamide [mitochondria] + succinyl-CoA [mitochondria] | several | - | DLST | -
HMR_6414_REVNo1: (reversible) (No1) | dihydrolipoamide [mitochondria] + succinyl-CoA [mitochondria] + 0.00042215 prot_P36957 [extracellular] => CoA [mitochondria] + S-succinyldihydrolipoamide [mitochondria] | several | - | DLST | -
arm_HMR_4152: (arm) | ADP + Pi + succinyl-CoA => pmet_HMR_4152 | mitochondria | - | (SUCLG1 and SUCLG2) or (SUCLA2 and SUCLG1) | -
HMR_4152No1: (No1) | 1.6947e-05 prot_P53597 [extracellular] + 1.6947e-05 prot_Q96I99 [extracellular] + pmet_HMR_4152 [mitochondria] => ATP [mitochondria] + CoA [mitochondria] + succinate [mitochondria] | several | - | SUCLG1 and SUCLG2 | -
arm_HMR_4147: (arm) | CoA + GTP + succinate => pmet_HMR_4147 | mitochondria | - | (SUCLG1 and SUCLG2) or (SUCLA2 and SUCLG1) | -
HMR_4147No1: (No1) | 1.6947e-05 prot_P53597 [extracellular] + 1.6947e-05 prot_Q96I99 [extracellular] + pmet_HMR_4147 [mitochondria] => GDP [mitochondria] + Pi [mitochondria] + succinyl-CoA [mitochondria] | several | - | SUCLG1 and SUCLG2 | -
arm_HMR_4147_REV: (reversible) (arm) | GDP + Pi + succinyl-CoA => pmet_HMR_4147_REV | mitochondria | - | (SUCLG1 and SUCLG2) or (SUCLA2 and SUCLG1) | -
HMR_4147_REVNo1: (reversible) (No1) | 1.6947e-05 prot_P53597 [extracellular] + 1.6947e-05 prot_Q96I99 [extracellular] + pmet_HMR_4147_REV [mitochondria] => CoA [mitochondria] + GTP [mitochondria] + succinate [mitochondria] | several | - | SUCLG1 and SUCLG2 | -
arm_HMR_4152_REV: (reversible) (arm) | ATP + CoA + succinate => pmet_HMR_4152_REV | mitochondria | - | (SUCLG1 and SUCLG2) or (SUCLA2 and SUCLG1) | -
HMR_4152_REVNo1: (reversible) (No1) | 1.6947e-05 prot_P53597 [extracellular] + 1.6947e-05 prot_Q96I99 [extracellular] + pmet_HMR_4152_REV [mitochondria] => ADP [mitochondria] + Pi [mitochondria] + succinyl-CoA [mitochondria] | several | - | SUCLG1 and SUCLG2 | -
HMR_4152_REVNo2: (reversible) (No2) | 3.9179e-06 prot_P53597 [extracellular] + 3.9179e-06 prot_Q9P2R7 [extracellular] + pmet_HMR_4152_REV [mitochondria] => ADP [mitochondria] + Pi [mitochondria] + succinyl-CoA [mitochondria] | several | - | SUCLA2 and SUCLG1 | -
HMR_4652_REVNo1: (reversible) (No1) | succinate [mitochondria] + ubiquinone [mitochondria] + 1.6633e-06 prot_O14521 [extracellular] + 1.6633e-06 prot_P21912 [extracellular] + 1.6633e-06 prot_P31040 [extracellular] + 1.6633e-06 prot_Q99643 [extracellular] => fumarate [mitochondria] + ubiquinol [mitochondria] | several | - | SDHA and SDHB and SDHC and SDHD | -
HMR_4410No1: (No1) | fumarate [mitochondria] + H2O [mitochondria] + 1.3603e-06 prot_P07954 [extracellular] => malate [mitochondria] | several | - | FH | -
HMR_4141_REVNo1: (reversible) (No1) | malate [mitochondria] + NAD+ [mitochondria] + 1.1111e-06 prot_P40926 [extracellular] => H+ [mitochondria] + NADH [mitochondria] + OAA [mitochondria] | several | - | MDH2 | -
HMR_4141No1: (No1) | H+ [mitochondria] + NADH [mitochondria] + OAA [mitochondria] + 3.5251e-08 prot_P40926 [extracellular] => malate [mitochondria] + NAD+ [mitochondria] | several | - | MDH2 | -
HMR_4410_REVNo1: (reversible) (No1) | malate [mitochondria] + 5.144e-07 prot_P07954 [extracellular] => fumarate [mitochondria] + H2O [mitochondria] | several | - | FH | -
HMR_4652No1: (No1) | fumarate [mitochondria] + ubiquinol [mitochondria] + 3.4897e-06 prot_O14521 [extracellular] + 3.4897e-06 prot_P21912 [extracellular] + 3.4897e-06 prot_P31040 [extracellular] + 3.4897e-06 prot_Q99643 [extracellular] => succinate [mitochondria] + ubiquinone [mitochondria] | several | - | SDHA and SDHB and SDHC and SDHD | -
HMR_8743_REVNo1: (reversible) (No1) | FAD [mitochondria] + succinate [mitochondria] + 1.6633e-06 prot_O14521 [extracellular] + 1.6633e-06 prot_P21912 [extracellular] + 1.6633e-06 prot_P31040 [extracellular] + 1.6633e-06 prot_Q99643 [extracellular] => FADH2 [mitochondria] + fumarate [mitochondria] | several | - | SDHA and SDHB and SDHC and SDHD | -
HMR_8743No1: (No1) | FADH2 [mitochondria] + fumarate [mitochondria] + 3.4897e-06 prot_O14521 [extracellular] + 3.4897e-06 prot_P21912 [extracellular] + 3.4897e-06 prot_P31040 [extracellular] + 3.4897e-06 prot_Q99643 [extracellular] => FAD [mitochondria] + succinate [mitochondria] | several | - | SDHA and SDHB and SDHC and SDHD | -
HMR_4145_REVNo1: (reversible) (No1) | acetyl-CoA [mitochondria] + H2O [mitochondria] + OAA [mitochondria] + 1.6633e-06 prot_O75390 [extracellular] => citrate [mitochondria] + CoA [mitochondria] + H+ [mitochondria] | several | - | CS | -
HMR_4145No1: (No1) | citrate [mitochondria] + CoA [mitochondria] + H+ [mitochondria] + 1.6633e-06 prot_O75390 [extracellular] => acetyl-CoA [mitochondria] + H2O [mitochondria] + OAA [mitochondria] | several | - | CS | -
arm_HMR_4456: (arm) | citrate => pmet_HMR_4456 | mitochondria | - | ACO2 or ACO1 | -
HMR_4456No1: (No1) | pmet_HMR_4456 [mitochondria] + 5.2411e-05 prot_Q99798 [extracellular] => isocitrate [mitochondria] | several | - | ACO2 | -
arm_HMR_3958: (arm) | isocitrate + NADP+ => pmet_HMR_3958 | mitochondria | - | IDH1 or IDH2 | -
HMR_3958No1: (No1) | 4.7646e-06 prot_O75874 [extracellular] + pmet_HMR_3958 [mitochondria] => AKG [mitochondria] + CO2 [mitochondria] + NADPH [mitochondria] | several | - | IDH1 | -
HMR_5297No1: (No1) | AKG [mitochondria] + CoA [mitochondria] + NAD+ [mitochondria] + 4.8393e-07 prot_P09622 [extracellular] + 4.8393e-07 prot_P36957 [extracellular] + 4.8393e-07 prot_Q02218 [extracellular] => CO2 [mitochondria] + NADH [mitochondria] + succinyl-CoA [mitochondria] | several | - | DLD and OGDH and DLST | -
arm_HMR_6411: (arm) | AKG + H+ + lipoamide => pmet_HMR_6411 | mitochondria | - | OGDH or DHTKD1 | -
HMR_6411No1: (No1) | 0.00020281 prot_Q02218 [extracellular] + pmet_HMR_6411 [mitochondria] => CO2 [mitochondria] + S-succinyldihydrolipoamide [mitochondria] | several | - | OGDH | -
HMR_6411No2: (No2) | 0.00020281 prot_Q96HY7 [extracellular] + pmet_HMR_6411 [mitochondria] => CO2 [mitochondria] + S-succinyldihydrolipoamide [mitochondria] | several | - | DHTKD1 | -
HMR_3958No2: (No2) | 4.7646e-06 prot_P48735 [extracellular] + pmet_HMR_3958 [mitochondria] => AKG [mitochondria] + CO2 [mitochondria] + NADPH [mitochondria] | several | - | IDH2 | -
arm_HMR_4456_REV: (reversible) (arm) | isocitrate => pmet_HMR_4456_REV | mitochondria | - | ACO2 or ACO1 | -
HMR_4456_REVNo1: (reversible) (No1) | 0.00025253 prot_Q99798 [extracellular] + pmet_HMR_4456_REV [mitochondria] => citrate [mitochondria] | several | - | ACO2 | -
HMR_5294No1: (No1) | citrate [mitochondria] + 1.7253e-06 prot_Q8N0X4 [extracellular] => acetate [mitochondria] + OAA [mitochondria] | several | - | CLYBL | -
arm_HMR_4458_REV: (reversible) (arm) | citrate => pmet_HMR_4458_REV | mitochondria | - | ACO2 or ACO1 | -
HMR_4458_REVNo1: (reversible) (No1) | 5.2411e-05 prot_Q99798 [extracellular] + pmet_HMR_4458_REV [mitochondria] => cis-aconitate [mitochondria] + H2O [mitochondria] | several | - | ACO2 | -
arm_HMR_4458: (arm) | cis-aconitate + H2O => pmet_HMR_4458 | mitochondria | - | ACO2 or ACO1 | -
HMR_4458No1: (No1) | 8.4175e-05 prot_Q99798 [extracellular] + pmet_HMR_4458 [mitochondria] => citrate [mitochondria] | several | - | ACO2 | -
HMR_4458No2: (No2) | 8.4175e-05 prot_P21399 [extracellular] + pmet_HMR_4458 [mitochondria] => citrate [mitochondria] | several | - | ACO1 | -
arm_HMR_4589: (arm) | cis-aconitate + H2O => pmet_HMR_4589 | mitochondria | - | ACO2 or ACO1 | -
HMR_4589No1: (No1) | 8.4175e-05 prot_Q99798 [extracellular] + pmet_HMR_4589 [mitochondria] => isocitrate [mitochondria] | several | - | ACO2 | -
arm_HMR_4586_REV: (reversible) (arm) | isocitrate + NADP+ => pmet_HMR_4586_REV | mitochondria | - | IDH1 or IDH2 | -
HMR_4586_REVNo1: (reversible) (No1) | 4.7646e-06 prot_O75874 [extracellular] + pmet_HMR_4586_REV [mitochondria] => H+ [mitochondria] + NADPH [mitochondria] + oxalosuccinate [mitochondria] | several | - | IDH1 | -
arm_HMR_4112: (arm) | H+ + oxalosuccinate => pmet_HMR_4112 | mitochondria | - | IDH1 or IDH2 | -
HMR_4112No1: (No1) | 4.7646e-06 prot_O75874 [extracellular] + pmet_HMR_4112 [mitochondria] => AKG [mitochondria] + CO2 [mitochondria] | several | - | IDH1 | -
HMR_4112No2: (No2) | 4.7646e-06 prot_P48735 [extracellular] + pmet_HMR_4112 [mitochondria] => AKG [mitochondria] + CO2 [mitochondria] | several | - | IDH2 | -
arm_HMR_4586: (arm) | H+ + NADPH + oxalosuccinate => pmet_HMR_4586 | mitochondria | - | IDH1 or IDH2 | -
HMR_4586No1: (No1) | 4.7646e-06 prot_O75874 [extracellular] + pmet_HMR_4586 [mitochondria] => isocitrate [mitochondria] + NADP+ [mitochondria] | several | - | IDH1 | -
arm_HMR_4588_REV: (reversible) (arm) | isocitrate + NAD+ => pmet_HMR_4588_REV | mitochondria | - | IDH1 or IDH2 | -
HMR_4588_REVNo1: (reversible) (No1) | 4.7646e-06 prot_O75874 [extracellular] + pmet_HMR_4588_REV [mitochondria] => H+ [mitochondria] + NADH [mitochondria] + oxalosuccinate [mitochondria] | several | - | IDH1 | -
arm_HMR_4588: (arm) | H+ + NADH + oxalosuccinate => pmet_HMR_4588 | mitochondria | - | IDH1 or IDH2 | -
HMR_4588No1: (No1) | 4.7646e-06 prot_O75874 [extracellular] + pmet_HMR_4588 [mitochondria] => isocitrate [mitochondria] + NAD+ [mitochondria] | several | - | IDH1 | -
arm_HMR_4589_REV: (reversible) (arm) | isocitrate => pmet_HMR_4589_REV | mitochondria | - | ACO2 or ACO1 | -
HMR_4589_REVNo1: (reversible) (No1) | 0.00025253 prot_Q99798 [extracellular] + pmet_HMR_4589_REV [mitochondria] => cis-aconitate [mitochondria] + H2O [mitochondria] | several | - | ACO2 | -
HMR_4589_REVNo2: (reversible) (No2) | 0.00025253 prot_P21399 [extracellular] + pmet_HMR_4589_REV [mitochondria] => cis-aconitate [mitochondria] + H2O [mitochondria] | several | - | ACO1 | -
HMR_4588No2: (No2) | 4.7646e-06 prot_P48735 [extracellular] + pmet_HMR_4588 [mitochondria] => isocitrate [mitochondria] + NAD+ [mitochondria] | several | - | IDH2 | -
HMR_4588_REVNo2: (reversible) (No2) | 4.7646e-06 prot_P48735 [extracellular] + pmet_HMR_4588_REV [mitochondria] => H+ [mitochondria] + NADH [mitochondria] + oxalosuccinate [mitochondria] | several | - | IDH2 | -
HMR_4586No2: (No2) | 4.7646e-06 prot_P48735 [extracellular] + pmet_HMR_4586 [mitochondria] => isocitrate [mitochondria] + NADP+ [mitochondria] | several | - | IDH2 | -
HMR_4586_REVNo2: (reversible) (No2) | 4.7646e-06 prot_P48735 [extracellular] + pmet_HMR_4586_REV [mitochondria] => H+ [mitochondria] + NADPH [mitochondria] + oxalosuccinate [mitochondria] | several | - | IDH2 | -
HMR_4589No2: (No2) | 8.4175e-05 prot_P21399 [extracellular] + pmet_HMR_4589 [mitochondria] => isocitrate [mitochondria] | several | - | ACO1 | -
HMR_4458_REVNo2: (reversible) (No2) | 5.2411e-05 prot_P21399 [extracellular] + pmet_HMR_4458_REV [mitochondria] => cis-aconitate [mitochondria] + H2O [mitochondria] | several | - | ACO1 | -
HMR_4456_REVNo2: (reversible) (No2) | 0.00025253 prot_P21399 [extracellular] + pmet_HMR_4456_REV [mitochondria] => citrate [mitochondria] | several | - | ACO1 | -
HMR_4456No2: (No2) | 5.2411e-05 prot_P21399 [extracellular] + pmet_HMR_4456 [mitochondria] => isocitrate [mitochondria] | several | - | ACO1 | -
HMR_4147_REVNo2: (reversible) (No2) | 1.382e-06 prot_P53597 [extracellular] + 1.382e-06 prot_Q9P2R7 [extracellular] + pmet_HMR_4147_REV [mitochondria] => CoA [mitochondria] + GTP [mitochondria] + succinate [mitochondria] | several | - | SUCLA2 and SUCLG1 | -
HMR_4147No2: (No2) | 3.9179e-06 prot_P53597 [extracellular] + 3.9179e-06 prot_Q9P2R7 [extracellular] + pmet_HMR_4147 [mitochondria] => GDP [mitochondria] + Pi [mitochondria] + succinyl-CoA [mitochondria] | several | - | SUCLA2 and SUCLG1 | -
HMR_4152No2: (No2) | 1.382e-06 prot_P53597 [extracellular] + 1.382e-06 prot_Q9P2R7 [extracellular] + pmet_HMR_4152 [mitochondria] => ATP [mitochondria] + CoA [mitochondria] + succinate [mitochondria] | several | - | SUCLA2 and SUCLG1 | -
HMR_6413No2: (No2) | 0.00020281 prot_Q96HY7 [extracellular] + pmet_HMR_6413 [mitochondria] => S-succinyldihydrolipoamide [mitochondria] + thiamin-PP [mitochondria] | several | - | DHTKD1 | -
HMR_4209No2: (No2) | 0.00020281 prot_Q96HY7 [extracellular] + pmet_HMR_4209 [mitochondria] => 3-carboxy-1-hydroxypropyl-ThPP [mitochondria] + CO2 [mitochondria] | several | - | DHTKD1 | -
HMR_3957No2: (No2) | pmet_HMR_3957 [mitochondria] + 9.2593e-06 prot_O43837 [extracellular] => AKG [mitochondria] + CO2 [mitochondria] + NADH [mitochondria] | several | - | IDH3B | -
HMR_3957No3: (No3) | pmet_HMR_3957 [mitochondria] + 9.2593e-06 prot_P50213 [extracellular] => AKG [mitochondria] + CO2 [mitochondria] + NADH [mitochondria] | several | - | IDH3A | -
arm_HMR_4111: (arm) | H+ + oxalosuccinate => pmet_HMR_4111 | cytosol | - | IDH1 or IDH2 | -
HMR_4111No1: (No1) | 4.7646e-06 prot_O75874 [extracellular] + pmet_HMR_4111 [cytosol] => AKG [cytosol] + CO2 [cytosol] | several | - | IDH1 | -
HMR_4111No2: (No2) | 4.7646e-06 prot_P48735 [extracellular] + pmet_HMR_4111 [cytosol] => AKG [cytosol] + CO2 [cytosol] | several | - | IDH2 | -
arm_HMR_4113: (arm) | H+ + oxalosuccinate => pmet_HMR_4113 | peroxisome | - | IDH1 or IDH2 | -
HMR_4113No1: (No1) | 4.7646e-06 prot_O75874 [extracellular] + pmet_HMR_4113 [peroxisome] => AKG [peroxisome] + CO2 [peroxisome] | several | - | IDH1 | -
HMR_4113No2: (No2) | 4.7646e-06 prot_P48735 [extracellular] + pmet_HMR_4113 [peroxisome] => AKG [peroxisome] + CO2 [peroxisome] | several | - | IDH2 | -
HMR_4139No1: (No1) | H+ [cytosol] + NADH [cytosol] + OAA [cytosol] + 3.5251e-08 prot_P40925 [extracellular] => malate [cytosol] + NAD+ [cytosol] | several | - | MDH1 | -
HMR_4139_REVNo1: (reversible) (No1) | malate [cytosol] + NAD+ [cytosol] + 1.1111e-06 prot_P40925 [extracellular] => H+ [cytosol] + NADH [cytosol] + OAA [cytosol] | several | - | MDH1 | -
HMR_4408_REVNo1: (reversible) (No1) | malate [cytosol] + 5.144e-07 prot_P07954 [extracellular] => fumarate [cytosol] + H2O [cytosol] | several | - | FH | -
HMR_4408No1: (No1) | fumarate [cytosol] + H2O [cytosol] + 1.3603e-06 prot_P07954 [extracellular] => malate [cytosol] | several | - | FH | -
HMR_4149No1: (No1) | ATP [cytosol] + citrate [cytosol] + CoA [cytosol] + 1.7361e-05 prot_P53396 [extracellular] => acetyl-CoA [cytosol] + ADP [cytosol] + OAA [cytosol] + Pi [cytosol] | several | - | ACLY | -
arm_HMR_4454: (arm) | citrate => pmet_HMR_4454 | cytosol | - | ACO1 or IREB2 | -
HMR_4454No1: (No1) | pmet_HMR_4454 [cytosol] + 5.2411e-05 prot_P21399 [extracellular] => isocitrate [cytosol] | several | - | ACO1 | -
arm_HMR_4454_REV: (reversible) (arm) | isocitrate => pmet_HMR_4454_REV | cytosol | - | ACO1 or IREB2 | -
HMR_4454_REVNo1: (reversible) (No1) | 0.00025253 prot_P21399 [extracellular] + pmet_HMR_4454_REV [cytosol] => citrate [cytosol] | several | - | ACO1 | -
CITLNo1: Citrate Lyase (No1) | citrate [cytosol] + 1.7253e-06 prot_Q8N0X4 [extracellular] => acetate [cytosol] + OAA [cytosol] | several | - | CLYBL | -
HMR_4454_REVNo2: (reversible) (No2) | 0.00025253 prot_P48200 [extracellular] + pmet_HMR_4454_REV [cytosol] => citrate [cytosol] | several | - | IREB2 | -
arm_HMR_4585_REV: (reversible) (arm) | isocitrate + NADP+ => pmet_HMR_4585_REV | cytosol | - | IDH1 or IDH2 | -
HMR_4585_REVNo1: (reversible) (No1) | 4.7646e-06 prot_O75874 [extracellular] + pmet_HMR_4585_REV [cytosol] => H+ [cytosol] + NADPH [cytosol] + oxalosuccinate [cytosol] | several | - | IDH1 | -
arm_HMR_4585: (arm) | H+ + NADPH + oxalosuccinate => pmet_HMR_4585 | cytosol | - | IDH1 or IDH2 | -
HMR_4585No1: (No1) | 4.7646e-06 prot_O75874 [extracellular] + pmet_HMR_4585 [cytosol] => isocitrate [cytosol] + NADP+ [cytosol] | several | - | IDH1 | -
HMR_4585No2: (No2) | 4.7646e-06 prot_P48735 [extracellular] + pmet_HMR_4585 [cytosol] => isocitrate [cytosol] + NADP+ [cytosol] | several | - | IDH2 | -
HMR_4585_REVNo2: (reversible) (No2) | 4.7646e-06 prot_P48735 [extracellular] + pmet_HMR_4585_REV [cytosol] => H+ [cytosol] + NADPH [cytosol] + oxalosuccinate [cytosol] | several | - | IDH2 | -
HMR_4454No2: (No2) | pmet_HMR_4454 [cytosol] + 5.2411e-05 prot_P48200 [extracellular] => isocitrate [cytosol] | several | - | IREB2 | -
arm_HMR_4587: (arm) | H+ + NADPH + oxalosuccinate => pmet_HMR_4587 | peroxisome | - | IDH1 or IDH2 | -
HMR_4587No1: (No1) | 4.7646e-06 prot_O75874 [extracellular] + pmet_HMR_4587 [peroxisome] => isocitrate [peroxisome] + NADP+ [peroxisome] | several | - | IDH1 | -
arm_HMR_4587_REV: (reversible) (arm) | isocitrate + NADP+ => pmet_HMR_4587_REV | peroxisome | - | IDH1 or IDH2 | -
HMR_4587_REVNo1: (reversible) (No1) | 4.7646e-06 prot_O75874 [extracellular] + pmet_HMR_4587_REV [peroxisome] => H+ [peroxisome] + NADPH [peroxisome] + oxalosuccinate [peroxisome] | several | - | IDH1 | -
HMR_4587_REVNo2: (reversible) (No2) | 4.7646e-06 prot_P48735 [extracellular] + pmet_HMR_4587_REV [peroxisome] => H+ [peroxisome] + NADPH [peroxisome] + oxalosuccinate [peroxisome] | several | - | IDH2 | -
HMR_4587No2: (No2) | 4.7646e-06 prot_P48735 [extracellular] + pmet_HMR_4587 [peroxisome] => isocitrate [peroxisome] + NADP+ [peroxisome] | several | - | IDH2 | -

Genes: IDH1, IDH2, IDH3G, IDH3B, IDH3A, MDH1, MDH2, CS, SUCLG1, SUCLG2, SUCLA2, ACLY, OGDH, DHTKD1, FH, ACO1, IREB2, ACO2, GRHPR, SDHA, SDHB, SDHC, SDHD, CLYBL, DLD, DLST, KHK, ALDOC, ALDOA, LOC112694756, ALDH3B1, ALDH3A2, ALDH3A1, ALDH9A1, ALDH7A1, ALDH1A3, ALDH2, ALDH1B1, LDHB, UEVLD, LDHA